Recon2.2_FBC_gene_names_fixed (PhysiCelldFBA/dfba_sbml_models): Limonene and pinene degradation
Organism: an organism or community that the file does not name
9 reactions and 16 genes.
The model file names no subsystems; reactions are grouped by the subsystem or pathway that their identifiers have in BiGG, VMH, KEGG or MetaCyc, so a group may be only a fragment of its pathway.

reaction | equation | compartment | EC | gene rule | PMID
C2M26DCOAHLm: cis-2-Methyl-5-isopropylhexa-2,5-dienoyl-CoA hydro-lyase (m) | cis-2-Methyl-5-isopropylhexa-2,5-dienoyl-CoA + H2O ⇌ 3-Hydroxy-2,6-dimethyl-5-methylene-heptanoyl-CoA | mitochondrion | 4.2.1.17 | (HGNC_4801 and HGNC_4803) or HGNC_890 | -
T2M26DCOAHLm: trans-2-Methyl-5-isopropylhexa-2,5-dienoyl-CoA hydro-lyase (m) | H2O + trans-2-Methyl-5-isopropylhexa-2,5-dienoyl-CoA ⇌ 3-Hydroxy-2,6-dimethyl-5-methylene-heptanoyl-CoA | mitochondrion | 4.2.1.17 | (HGNC_4801 and HGNC_4803) or HGNC_890 | -
C2M26DCOAHLx: cis-2-Methyl-5-isopropylhexa-2,5-dienoyl-CoA hydro-lyase (x) | cis-2-Methyl-5-isopropylhexa-2,5-dienoyl-CoA + H2O ⇌ 3-Hydroxy-2,6-dimethyl-5-methylene-heptanoyl-CoA | peroxisome | 4.2.1.17 | HGNC_3149 or HGNC_3247 | -
T2M26DCOAHLx: trans-2-Methyl-5-isopropylhexa-2,5-dienoyl-CoA hydro-lyase (x) | H2O + trans-2-Methyl-5-isopropylhexa-2,5-dienoyl-CoA ⇌ 3-Hydroxy-2,6-dimethyl-5-methylene-heptanoyl-CoA | peroxisome | 4.2.1.17 | HGNC_3149 or HGNC_3247 | -
P4502C92: cytochrome P450 2C9 | H+ + limonene + NADPH(4-) + dioxygen → (-)-trans-carveol + H2O + NADP(3-) | cytoplasm | - | (HGNC_2621 and HGNC_9208) or (HGNC_2652 and HGNC_9208) | -
P4502C93: cytochrome P450 2C9 | H+ + limonene + NADPH(4-) + dioxygen → H2O + NADP(3-) + perillyl alcohol | cytoplasm | 1.14.13.49 | (HGNC_2621 and HGNC_9208) or (HGNC_2652 and HGNC_9208) | -
P4502C94: cytochrome P450 2C9 | (+)-alpha-pinene + H+ + NADPH(4-) + dioxygen → alpha-pinene oxide + H2O + NADP(3-) | cytoplasm | - | (HGNC_2621 and HGNC_9208) or (HGNC_2652 and HGNC_9208) | -
PYLALDOX: Perillyl aldehyde:NAD+ oxidoreductase | H2O + NAD(1-) + perillyl aldehyde → 2 H+ + NADH(2-) + perillic acid | cytoplasm | 1.2.1.3 | HGNC_15472 or HGNC_402 or HGNC_403 or HGNC_412 or HGNC_877 | -
PYLALDOXm: Perillyl aldehyde:NAD+ oxidoreductase (m) | H2O + NAD(1-) + perillyl aldehyde → 2 H+ + NADH(2-) + perillic acid | mitochondrion | 1.2.1.3 | HGNC_404 or HGNC_406 or HGNC_407 | -